One subsystem of 36874.15 (emmamglass/ProbioticsAndWomensHealth), a genome-scale metabolic model of Porphyromonas cangingivalis: 8 reactions and 8 genes.
The model file names no subsystems; reactions are grouped by the subsystem or pathway that their identifiers have in BiGG, VMH, KEGG or MetaCyc, so a group may be only a fragment of its pathway.
The model names genes by KEGG entries, such as pcag:NCTC12856_01005. These are probably homologs, not this organism's own genes.

reaction | equation | compartment | EC | gene rule | PMID
L-Lysine 2,3-aminomutase | L-Lysine ⇌ L-beta-Lysine | cytosol | 5.4.3.2 | pcag:NCTC12856_01005 | -
(3S)-3,6-Diaminohexanoate 5,6-aminomutase | L-beta-Lysine ⇌ (3S,5S)-3,5-Diaminocaproate | cytosol | 5.4.3.3 | pcag:NCTC12856_01008 or pcag:NCTC12856_01009 | -
L-erythro-3,5-diaminohexanoate:NAD+ oxidoreductase (deaminating) | H2O + NAD + (3S,5S)-3,5-Diaminocaproate ⇌ (S)-5-Amino-3-oxohexanoate + NADH + NH3 + H+ | cytosol | 1.4.1.11 | pcag:NCTC12856_01004 | -
D-2,6-Diaminohexanoic acid 5,6-aminomutase | D-Lysine ⇌ 2,5-Diaminohexanoate | cytosol | 5.4.3.4 | pcag:NCTC12856_01008 or pcag:NCTC12856_01009 | -
2,5-Diaminohexanoate:NAD+ oxidoreductase (deaminating) | H2O + NAD + 2,5-Diaminohexanoate ⇌ 2-Amino-5-oxohexanoate + NADH + NH3 + H+ | cytosol | 1.4.1.12 | prq:CYG50_20115 | -
2,5-Diaminohexanoate:NADP+ oxidoreductase (deaminating) | H2O + NADP + 2,5-Diaminohexanoate ⇌ NADPH + NH3 + H+ + 2-Amino-5-oxohexanoate | cytosol | 1.4.1.12 | prq:CYG50_20115 | -
Butanoyl-CoA:acetoacetate CoA-transferase | Acetoacetate + Butyryl-CoA ⇌ Acetoacetyl-CoA + Butyrate | cytosol | 2.8.3.9 | pcag:NCTC12856_01001 or pcag:NCTC12856_01010 | -
L-3-Aminobutyryl-CoA ammonia-lyase | L-3-Aminobutyryl-CoA → NH3 + Crotonyl-CoA | cytosol | 4.3.1.14 | pcag:NCTC12856_01002 | -

Genes: pcag:NCTC12856_01005, pcag:NCTC12856_01008, pcag:NCTC12856_01009, pcag:NCTC12856_01004, pcag:NCTC12856_01001, pcag:NCTC12856_01010, prq:CYG50_20115, pcag:NCTC12856_01002

Subsystem: Lysine degradation